One subsystem of Gut microbiome atlas model msp_0011, a genome-scale metabolic model of Bacteroides thetaiotaomicron (metagenomic species pangenome msp_0011): 9 reactions.
The model file names no subsystems; reactions are grouped by the subsystem or pathway that their identifiers have in BiGG, VMH, KEGG or MetaCyc, so a group may be only a fragment of its pathway.

- H2O + Sphingomyelin => Ceramide + Phosphocholine in the cytosol. Sphingomyelin cholinephosphohydrolase (EC 3.1.4.12), no gene assigned.
- H2O + LacCer => beta D-Galactose + Glucocerebroside in the cytosol. beta-D-Galactosyl-1,4-beta-D-glucosylceramide galactohydrolase (EC 3.2.1.23), no gene assigned.
- H2O + Glucocerebroside => D-Glucose + Ceramide in the cytosol. D-Glucosyl-N-acylsphingosine glucohydrolase (EC 3.2.1.45), no gene assigned.
- H2O + GM4 => Neu5Ac + Cerebroside in the cytosol. Acylneuraminyl hydrolase (EC 3.2.1.18), no gene assigned.
- H2O + Cerebroside => Galactose + Ceramide in the cytosol. D-Galactosyl-N-acylsphingosine galactohydrolase (EC 3.2.1.46), no gene assigned.
- H2O + Cerebroside => Ceramide + beta D-Galactose in the cytosol. D-galactosyl-N-acylsphingosine galactohydrolase (EC 3.2.1.46), no gene assigned.
- H2O + Sulfatide => Sulfate + H+ + Cerebroside in the cytosol. Sulfatide sulfohydrolase (EC 3.1.6.1, 3.1.6.8), no gene assigned.
- H2O + LacCer => Galactose + Glucocerebroside in the cytosol. beta-D-Galactosyl-1,4-beta-D-glucosylceramide galactohydrolase (EC 3.2.1.23), no gene assigned.
- H2O + Digalactosylceramide => Galactose + Cerebroside in the cytosol. Digalactosylceramide galactohydrolase (EC 3.2.1.22), no gene assigned.

Subsystem: Sphingolipid metabolism